Pathway: Quorum sensing - Porphyrobacter sp. ULC335
KEGG pathway poru02024
Organism: Porphyrobacter sp. ULC335 (Prokaryotes > Bacteria > Alphaproteobacteria > Porphyrobacter)
Projected from a reference pathway through KEGG orthologs, so not all of it need apply to this organism.
Only part of this genome's gene assignments is listed here.
Class: Cellular Processes > Cellular community - prokaryotes

## Genes
  secG (KVF90_11990): preprotein translocase subunit SecG [K03075]
  ftsY (KVF90_09945): fused signal recognition particle receptor [K03110]
